Acyl-CoA hydrolysis in Homo sapiens
Subsystem of blankName (saracardoso/Metabolic_Models), a genome-scale metabolic model of Homo sapiens. It holds 62 reactions and 8 genes.

1. MAR00154, EC 3.1.2.2
   H2O + propanoyl-CoA => CoA + H+ + propanoate  (cytosol)
   Genes: ACOT7 or ACOT2 or ACOT9 or BAAT or ACOT4 or ACOT1 or ACOT6
   Evidence: PMID 11013297, 11013297

2. MAR00189, EC 3.1.2.2
   H2O + lauroyl-CoA => CoA + H+ + lauric acid  (cytosol)
   Genes: ACOT7 or ACOT2 or BAAT or ACOT4 or ACOT1 or ACOT6 Closed in the default model.

3. MAR00193, EC 3.1.2.2
   H2O + tridecanoyl-CoA => CoA + H+ + tridecylic acid  (cytosol)
   Genes: ACOT7 or ACOT2 or BAAT or ACOT4 or ACOT1 or ACOT6 Closed in the default model.

4. MAR00197, EC 3.1.2.2
   H2O + myristoyl-CoA => CoA + H+ + myristic acid  (cytosol)
   Genes: ACOT7 or ACOT2 or BAAT or ACOT4 or ACOT1 or ACOT6 Closed in the default model.

5. MAR00201, EC 3.1.2.2
   (9E)-tetradecenoyl-CoA + H2O => (9E)-tetradecenoic acid + CoA + H+  (cytosol)
   Genes: ACOT7 or ACOT2 or BAAT or ACOT4 or ACOT1 or ACOT6 Closed in the default model.

6. MAR00206, EC 3.1.2.2
   (7Z)-tetradecenoyl-CoA + H2O => (7Z)-tetradecenoic acid + CoA + H+  (cytosol)
   Genes: ACOT7 or ACOT2 or BAAT or ACOT4 or ACOT1 or ACOT6 Closed in the default model.

7. MAR00210, EC 3.1.2.2
   5-tetradecenoyl-CoA + H2O => CoA + H+ + physeteric acid  (cytosol)
   Genes: ACOT7 or ACOT2 or BAAT or ACOT4 or ACOT1 or ACOT6 Closed in the default model.

8. MAR00214, EC 3.1.2.2
   H2O + pentadecanoyl-CoA => CoA + H+ + pentadecylic acid  (cytosol)
   Genes: ACOT7 or ACOT2 or BAAT or ACOT4 or ACOT1 or ACOT6 Closed in the default model.

9. MAR00223, EC 3.1.2.2
   H2O + palmitoyl-CoA => CoA + H+ + palmitate  (cytosol)
   Genes: ACOT7 or ACOT2 or BAAT or ACOT4 or ACOT1 or ACOT6 Closed in the default model.

10. MAR00230, EC 3.1.2.2
   H2O + palmitoleoyl-CoA => CoA + H+ + palmitolate  (cytosol)
   Genes: ACOT7 or ACOT2 or BAAT or ACOT4 or ACOT1 or ACOT6 Closed in the default model.

11. MAR00234, EC 3.1.2.2
   7-hexadecenoyl-CoA + H2O => 7-palmitoleic acid + CoA + H+  (cytosol)
   Genes: ACOT7 or ACOT2 or BAAT or ACOT4 or ACOT1 or ACOT6 Closed in the default model.

12. MAR00238, EC 3.1.2.2
   H2O + heptadecanoyl-CoA => CoA + H+ + margaric acid  (cytosol)
   Genes: ACOT7 or ACOT2 or BAAT or ACOT4 or ACOT1 or ACOT6 Closed in the default model.

13. MAR00242, EC 3.1.2.2
   (10Z)-heptadecenoyl-CoA + H2O => (10Z)-heptadecenoic acid + CoA + H+  (cytosol)
   Genes: ACOT7 or ACOT2 or BAAT or ACOT4 or ACOT1 or ACOT6 Closed in the default model.

14. MAR00246, EC 3.1.2.2
   9-heptadecenoyl-CoA + H2O => 9-heptadecylenic acid + CoA + H+  (cytosol)
   Genes: ACOT7 or ACOT2 or BAAT or ACOT4 or ACOT1 or ACOT6 Closed in the default model.

15. MAR00250, EC 3.1.2.2
   H2O + stearoyl-CoA => CoA + H+ + stearate  (cytosol)
   Genes: ACOT7 or ACOT2 or BAAT or ACOT4 or ACOT1 or ACOT6
   Evidence: PMID 10092594, 9153233, 16103133, 16940157, 16103133, 16940157, 10578051, 16103133, 16940157, 16103133, 16940157, 16103133, 16940157, 16940157 Closed in the default model.

16. MAR00256, EC 3.1.2.2
   (13Z)-octadecenoyl-CoA + H2O => (13Z)-octadecenoic acid + CoA + H+  (cytosol)
   Genes: ACOT7 or ACOT2 or BAAT or ACOT4 or ACOT1 or ACOT6 Closed in the default model.

17. MAR00260, EC 3.1.2.2
   cis-vaccenoyl-CoA + H2O => cis-vaccenic acid + CoA + H+  (cytosol)
   Genes: ACOT7 or ACOT2 or BAAT or ACOT4 or ACOT1 or ACOT6 Closed in the default model.

18. MAR00264, EC 3.1.2.2
   H2O + oleoyl-CoA => CoA + H+ + oleate  (cytosol)
   Genes: ACOT7 or ACOT2 or BAAT or ACOT4 or ACOT1 or ACOT6 Closed in the default model.

19. MAR00268, EC 3.1.2.2
   (9E)-octadecenoyl-CoA + H2O => CoA + elaidate + H+  (cytosol)
   Genes: ACOT7 or ACOT2 or BAAT or ACOT4 or ACOT1 or ACOT6 Closed in the default model.

20. MAR00272, EC 3.1.2.2
   (7Z)-octadecenoyl-CoA + H2O => (7Z)-octadecenoic acid + CoA + H+  (cytosol)
   Genes: ACOT7 or ACOT2 or BAAT or ACOT4 or ACOT1 or ACOT6 Closed in the default model.

21. MAR00276, EC 3.1.2.2
   (6Z,9Z)-octadecadienoyl-CoA + H2O => (6Z,9Z)-octadecadienoic acid + CoA + H+  (cytosol)
   Genes: ACOT7 or ACOT2 or BAAT or ACOT4 or ACOT1 or ACOT6 Closed in the default model.

22. MAR00280, EC 3.1.2.2
   H2O + nonadecanoyl-CoA => CoA + H+ + nonadecylic acid  (cytosol)
   Genes: ACOT7 or ACOT2 or BAAT or ACOT4 or ACOT1 or ACOT6 Closed in the default model.

23. MAR00284, EC 3.1.2.2
   eicosanoyl-CoA + H2O => CoA + eicosanoate + H+  (cytosol)
   Genes: ACOT7 or ACOT2 or BAAT or ACOT4 or ACOT1 or ACOT6
   Evidence: PMID 10092594, 9153233, 16103133, 16940157, 16103133, 16940157, 10578051, 16103133, 16940157, 16103133, 16940157, 16103133, 16940157, 16940157 Closed in the default model.

24. MAR00290, EC 3.1.2.2
   (13Z)-eicosenoyl-CoA + H2O => (13Z)-eicosenoic acid + CoA + H+  (cytosol)
   Genes: ACOT7 or ACOT2 or BAAT or ACOT4 or ACOT1 or ACOT6 Closed in the default model.

25. MAR00294, EC 3.1.2.2
   (11Z)-eicosenoyl-CoA + H2O => cis-gondoic acid + CoA + H+  (cytosol)
   Genes: ACOT7 or ACOT2 or BAAT or ACOT4 or ACOT1 or ACOT6 Closed in the default model.

26. MAR00298, EC 3.1.2.2
   9-eicosenoyl-CoA + H2O => 9-eicosenoic acid + CoA + H+  (cytosol)
   Genes: ACOT7 or ACOT2 or BAAT or ACOT4 or ACOT1 or ACOT6 Closed in the default model.

27. MAR00302, EC 3.1.2.2
   (8Z,11Z)-eicosadienoyl-CoA + H2O => 8,11-eicosadienoic acid + CoA + H+  (cytosol)
   Genes: ACOT7 or ACOT2 or BAAT or ACOT4 or ACOT1 or ACOT6 Closed in the default model.

28. MAR00306, EC 3.1.2.2
   (5Z,8Z,11Z)-eicosatrienoyl-CoA + H2O => CoA + H+ + mead acid  (cytosol)
   Genes: ACOT7 or ACOT2 or BAAT or ACOT4 or ACOT1 or ACOT6 Closed in the default model.

29. MAR00310, EC 3.1.2.2
   H2O + heneicosanoyl-CoA => CoA + H+ + henicosanoic acid  (cytosol)
   Genes: ACOT7 or ACOT2 or BAAT or ACOT4 or ACOT1 or ACOT6 Closed in the default model.

30. MAR00314, EC 3.1.2.2
   docosanoyl-CoA + H2O => behenic acid + CoA + H+  (cytosol)
   Genes: ACOT7 or ACOT2 or BAAT or ACOT4 or ACOT1 or ACOT6
   Evidence: PMID 10092594, 9153233, 16103133, 16940157, 16103133, 16940157, 10578051, 16103133, 16940157, 16103133, 16940157, 16103133, 16940157, 16940157 Closed in the default model.

31. MAR00320, EC 3.1.2.2
   (13Z)-docosenoyl-CoA + H2O => cis-erucic acid + CoA + H+  (cytosol)
   Genes: ACOT7 or ACOT2 or BAAT or ACOT4 or ACOT1 or ACOT6 Closed in the default model.

32. MAR00324, EC 3.1.2.2
   (11Z)-docosenoyl-CoA + H2O => cis-cetoleic acid + CoA + H+  (cytosol)
   Genes: ACOT7 or ACOT2 or BAAT or ACOT4 or ACOT1 or ACOT6 Closed in the default model.

33. MAR00328, EC 3.1.2.2
   H2O + tricosanoyl-CoA => CoA + H+ + tricosanoic acid  (cytosol)
   Genes: ACOT7 or ACOT2 or BAAT or ACOT4 or ACOT1 or ACOT6 Closed in the default model.

34. MAR00332, EC 3.1.2.2
   H2O + tetracosanoyl-CoA => CoA + H+ + lignocerate  (cytosol)
   Genes: ACOT7 or ACOT2 or BAAT or ACOT4 or ACOT1 or ACOT6
   Evidence: PMID 10092594, 9153233, 16103133, 16940157, 16103133, 16940157, 10578051, 16103133, 16940157, 16103133, 16940157, 16103133, 16940157, 16940157 Closed in the default model.

35. MAR00338, EC 3.1.2.2
   (15Z)-tetracosenoyl-CoA + H2O => CoA + H+ + nervonic acid  (cytosol)
   Genes: ACOT7 or ACOT2 or BAAT or ACOT4 or ACOT1 or ACOT6 Closed in the default model.

36. MAR00342, EC 3.1.2.2
   H2O + hexacosanoyl-CoA => cerotic acid + CoA + H+  (cytosol)
   Genes: ACOT7 or ACOT2 or BAAT or ACOT4 or ACOT1 or ACOT6 Closed in the default model.

37. MAR00346, EC 3.1.2.2
   H2O + hexacosenoyl-CoA => CoA + H+ + ximenic acid  (cytosol)
   Genes: ACOT7 or ACOT2 or BAAT or ACOT4 or ACOT1 or ACOT6 Closed in the default model.

38. MAR00350, EC 3.1.2.2
   H2O + linolenoyl-CoA => CoA + H+ + linolenate  (cytosol)
   Genes: ACOT7 or ACOT2 or BAAT or ACOT4 or ACOT1 or ACOT6 Closed in the default model.

39. MAR00354, EC 3.1.2.2
   (6Z,9Z,12Z,15Z)-octadecatetraenoyl-CoA + H2O => CoA + H+ + stearidonic acid  (cytosol)
   Genes: ACOT7 or ACOT2 or BAAT or ACOT4 or ACOT1 or ACOT6 Closed in the default model.

40. MAR00358, EC 3.1.2.2
   (8Z,11Z,14Z,17Z)-eicosatetraenoyl-CoA + H2O => CoA + H+ + omega-3-arachidonic acid  (cytosol)
   Genes: ACOT7 or ACOT2 or BAAT or ACOT4 or ACOT1 or ACOT6 Closed in the default model.

41. MAR00362, EC 3.1.2.2
   (5Z,8Z,11Z,14Z,17Z)-eicosapentaenoyl-CoA + H2O => CoA + EPA + H+  (cytosol)
   Genes: ACOT7 or ACOT2 or BAAT or ACOT4 or ACOT1 or ACOT6 Closed in the default model.

42. MAR00366, EC 3.1.2.2
   (7Z,10Z,13Z,16Z,19Z)-docosapentaenoyl-CoA + H2O => CoA + DPA + H+  (cytosol)
   Genes: ACOT7 or ACOT2 or BAAT or ACOT4 or ACOT1 or ACOT6 Closed in the default model.

43. MAR00370, EC 3.1.2.2
   (9Z,12Z,15Z,18Z,21Z)-tetracosapentaenoyl-CoA + H2O => (9Z,12Z,15Z,18Z,21Z)-TPA + CoA + H+  (cytosol)
   Genes: ACOT7 or ACOT2 or BAAT or ACOT4 or ACOT1 or ACOT6 Closed in the default model.

44. MAR00374, EC 3.1.2.2
   (6Z,9Z,12Z,15Z,18Z,21Z)-tetracosahexaenoyl-CoA + H2O => (6Z,9Z,12Z,15Z,18Z,21Z)-THA + CoA + H+  (cytosol)
   Genes: ACOT7 or ACOT2 or BAAT or ACOT4 or ACOT1 or ACOT6 Closed in the default model.

45. MAR00378, EC 3.1.2.2
   (4Z,7Z,10Z,13Z,16Z,19Z)-docosahexaenoyl-CoA + H2O => CoA + DHA + H+  (cytosol)
   Genes: ACOT7 or ACOT2 or BAAT or ACOT4 or ACOT1 or ACOT6 Closed in the default model.

46. MAR00382, EC 3.1.2.2
   (11Z,14Z,17Z)-eicosatrienoyl-CoA + H2O => (11Z,14Z,17Z)-eicosatrienoic acid + CoA + H+  (cytosol)
   Genes: ACOT7 or ACOT2 or BAAT or ACOT4 or ACOT1 or ACOT6 Closed in the default model.

47. MAR00386, EC 3.1.2.2
   13,16,19-docosatrienoyl-CoA + H2O => 13,16,19-docosatrienoic acid + CoA + H+  (cytosol)
   Genes: ACOT7 or ACOT2 or BAAT or ACOT4 or ACOT1 or ACOT6 Closed in the default model.

48. MAR00390, EC 3.1.2.2
   10,13,16,19-docosatetraenoyl-CoA + H2O => 10,13,16,19-docosatetraenoic acid + CoA + H+  (cytosol)
   Genes: ACOT7 or ACOT2 or BAAT or ACOT4 or ACOT1 or ACOT6 Closed in the default model.

49. MAR00394, EC 3.1.2.2
   12,15,18,21-tetracosatetraenoyl-CoA + H2O => 12,15,18,21-tetracosatetraenoic acid + CoA + H+  (cytosol)
   Genes: ACOT7 or ACOT2 or BAAT or ACOT4 or ACOT1 or ACOT6 Closed in the default model.

50. MAR00398, EC 3.1.2.2
   H2O + linoleoyl-CoA => CoA + H+ + linoleate  (cytosol)
   Genes: ACOT7 or ACOT2 or BAAT or ACOT4 or ACOT1 or ACOT6 Closed in the default model.

51. MAR00402, EC 3.1.2.2
   gamma-linolenoyl-CoA + H2O => CoA + gamma-linolenate + H+  (cytosol)
   Genes: ACOT7 or ACOT2 or BAAT or ACOT4 or ACOT1 or ACOT6 Closed in the default model.

52. MAR00406, EC 3.1.2.2
   dihomo-gamma-linolenoyl-CoA + H2O => CoA + dihomo-gamma-linolenate + H+  (cytosol)
   Genes: ACOT7 or ACOT2 or BAAT or ACOT4 or ACOT1 or ACOT6 Closed in the default model.

53. MAR00410, EC 3.1.2.2
   arachidonyl-CoA + H2O => arachidonate + CoA + H+  (cytosol)
   Genes: ACOT7 or ACOT2 or BAAT or ACOT4 or ACOT1 or ACOT6 Closed in the default model.

54. MAR00414, EC 3.1.2.2
   (7Z,10Z,13Z,16Z)-docosatetraenoyl-CoA + H2O => adrenic acid + CoA + H+  (cytosol)
   Genes: ACOT7 or ACOT2 or BAAT or ACOT4 or ACOT1 or ACOT6 Closed in the default model.

55. MAR00418, EC 3.1.2.2
   (9Z,12Z,15Z,18Z)-tetracosatetraenoyl-CoA + H2O => (9Z,12Z,15Z,18Z)-TTA + CoA + H+  (cytosol)
   Genes: ACOT7 or ACOT2 or BAAT or ACOT4 or ACOT1 or ACOT6 Closed in the default model.

56. MAR00422, EC 3.1.2.2
   (6Z,9Z,12Z,15Z,18Z)-tetracosapentaenoyl-CoA + H2O => (6Z,9Z,12Z,15Z,18Z)-TPA + CoA + H+  (cytosol)
   Genes: ACOT7 or ACOT2 or BAAT or ACOT4 or ACOT1 or ACOT6 Closed in the default model.

57. MAR00426, EC 3.1.2.2
   (4Z,7Z,10Z,13Z,16Z)-docosapentaenoyl-CoA + H2O => (4Z,7Z,10Z,13Z,16Z)-DPA + CoA + H+  (cytosol)
   Genes: ACOT7 or ACOT2 or BAAT or ACOT4 or ACOT1 or ACOT6 Closed in the default model.

58. MAR00430, EC 3.1.2.2
   (11Z,14Z)-eicosadienoyl-CoA + H2O => (11Z,14Z)-eicosadienoic acid + CoA + H+  (cytosol)
   Genes: ACOT7 or ACOT2 or BAAT or ACOT4 or ACOT1 or ACOT6 Closed in the default model.

59. MAR00434, EC 3.1.2.2
   (13Z,16Z)-docosadienoyl-CoA + H2O => (13Z,16Z)-docosadienoic acid + CoA + H+  (cytosol)
   Genes: ACOT7 or ACOT2 or BAAT or ACOT4 or ACOT1 or ACOT6 Closed in the default model.

60. MAR00438, EC 3.1.2.2
   10,13,16-docosatrienoyl-CoA + H2O => 10,13,16-docosatriynoic acid + CoA + H+  (cytosol)
   Genes: ACOT7 or ACOT2 or BAAT or ACOT4 or ACOT1 or ACOT6 Closed in the default model.

61. MAR03475, EC 3.1.2.27
   acetyl-CoA + H2O => acetate + CoA + H+  (peroxisome)
   Genes: ACOT8
   Evidence: PMID 10092594, 16756494

62. MAR03477
   formyl-CoA + H2O => CoA + formate + H+  (cytosol)
   Evidence: PMID 9166898

Genes: ACOT7, ACOT2, ACOT9, BAAT, ACOT4, ACOT1, ACOT6, ACOT8